One subsystem of 91891.57 (emmamglass/PATHGENN), a genome-scale metabolic model of Legionella pneumophila subsp. pneumophila: 19 reactions and 23 genes.
The model file names no subsystems; reactions are grouped by the subsystem or pathway that their identifiers have in BiGG, VMH, KEGG or MetaCyc, so a group may be only a fragment of its pathway.
Gene identifiers with a prefix, such as lpp:lpp1554, appear to be sequence matches in KEGG and can belong to other species.

- 2-methyl-3-hydroxy-butyryl-CoA + NAD <-> 2-Methylacetoacetyl-CoA + NADH + H+ in the cytosol. (2S,3S)-3-hydroxy-2-methylbutanoyl-CoA:NAD+ oxidoreductase (EC 1.1.1.178, 1.1.1.35), encoded by lpp:lpp1554 or bmur:ABE28_003565.
- CoA + 2-Methylacetoacetyl-CoA <-> Acetyl-CoA + Propionyl-CoA in the cytosol. Acetyl-Coa C-Acyltransferase (EC 2.3.1.16, 2.3.1.9), encoded by lph:LPV_1466.
- NAD + CoA + (2S)-2-methyl-3-oxopropanoate <-> NADH + CO2 + Propionyl-CoA in the cytosol. Methylmalonate-Semialdehyde Dehydrogenase (Acylating) (EC 1.2.1.27), encoded by lpp:lpp0143.
- ATP + Propionyl-CoA + H2CO3 -> D-methylmalonyl-CoA + ADP + Phosphate + H+ in the cytosol. Propionyl-Coa Carboxylase (EC 6.4.1.3), encoded by baz:BAMTA208_12270 or lph:LPV_2488.
- Methacrylyl-CoA + H2O <-> (S)-3-Hydroxyisobutyryl-CoA in the cytosol. (S)-3-Hydroxyisobutyryl-CoA hydro-lyase (EC 4.2.1.17), encoded by lpp:lpp1554 or dex:HWD60_13890 or lph:LPV_1003.
- (2R)-3-hydroxy-2-methylpropanoate + NAD <-> (2S)-2-methyl-3-oxopropanoate + NADH + H+ in the cytosol. 3-Hydroxy-2-methylpropanoate:NAD+ oxidoreductase (EC 1.1.1.31, 1.1.1.35), encoded by lpp:lpp1554 or lpp:lpp0142.
- 2-methyl-3-hydroxy-butyryl-CoA <-> Tiglyl-CoA + H2O in the cytosol. Unsaturated Acyl-Coa Hydratase (EC 4.2.1.17), encoded by lpp:lpp1554 or dex:HWD60_13890 or lph:LPV_1003.
- HMG-CoA <-> 3-Methylglutaconyl-CoA + H2O in the cytosol. Methylglutaconyl-Coa Hydratase (EC 4.2.1.18), encoded by lpp:lpp1791.
- L-Valine + H2O + NAD <-> 3-Methyl-2-oxobutanoate + NADH + NH3 + H+ in the cytosol. L-Valine:NAD+ oxidoreductase(deaminating) (EC 1.4.1.-, 1.4.1.23, 1.4.1.9), encoded by lpp:lpp2230.
- TPP + H+ + 3-Methyl-2-oxobutanoate <-> CO2 + 2-Methyl-1-hydroxypropyl-TPP in the cytosol. 3-methyl-2-oxobutanoate dehydrogenase (EC 1.2.4.4), encoded by phm:PSMK_10410 or nba:CUN60_05185 or rtr:RTCIAT899_CH13570 or lph:LPV_2911.
- 2-Methyl-1-hydroxypropyl-TPP + Lipoamide <-> TPP + S-(2-Methylpropionyl)-dihydrolipoamide in the cytosol. 3-methyl-2-oxobutanoate dehydrogenase, 2-Methyl-1-hydroxypropyl-ThPP transforming (EC 1.2.4.4), encoded by phm:PSMK_10410 or nba:CUN60_05185 or rtr:RTCIAT899_CH13570 or lph:LPV_2911.
- TPP + H+ + 4MOP <-> 3-Methyl-1-hydroxybutyl-TPP + CO2 in the cytosol. 3-methyl-2-oxobutanoate dehydrogenase, 4-Methyl-2-oxopentanoate transforming (EC 1.2.4.4), encoded by phm:PSMK_10410 or nba:CUN60_05185 or rtr:RTCIAT899_CH13570 or lph:LPV_2911.
- TPP + H+ + 3MOP <-> 2-Methyl-1-hydroxybutyl-TPP + CO2 in the cytosol. 3-methyl-2-oxobutanoate dehydrogenase, 3-Methyl-2-oxopentanoate transforming (EC 1.2.4.4), encoded by phm:PSMK_10410 or nba:CUN60_05185 or rtr:RTCIAT899_CH13570 or lph:LPV_2911.
- L-Leucine + H2O + NAD <-> 4MOP + NADH + NH3 + H+ in the cytosol. L-leucine:NAD+ oxidoreductase(deaminating) (EC 1.4.1.9), encoded by lpp:lpp2230.
- Isovaleryl-CoA + FAD <-> FADH2 + Dimethylacryloyl-CoA in the cytosol. Isovaleryl-Coa Dehydrogenase (EC 1.3.8.4, 1.3.99.10, 1.3.99.3), encoded by dgi:Desgi_4674 or lph:LPV_2096 or lpo:LPO_0880.
- Dimethylacryloyl-CoA + H2O <-> 3-Hydroxyisovaleryl-CoA in the cytosol. Enoyl-Coa Hydratase, 3-Hydroxyisovaleryl-Coa Forming (EC 4.2.1.17), encoded by lpp:lpp1554 or dex:HWD60_13890 or lph:LPV_1003.
- ATP + H2CO3 + Dimethylacryloyl-CoA -> ADP + Phosphate + H+ + 3-Methylglutaconyl-CoA in the cytosol. Beta-Methylcrotonyl-Coa Carboxylase (EC 6.4.1.4), encoded by lpp:lpp1790 or lpp:lpp1792.
- L-3-Amino-isobutyrate + 2-Oxoglutarate <-> L-Glutamate + 3-Oxo-2-methylpropanoate in the cytosol. L-3-Amino-isobutanoate:2-oxoglutarate aminotransferase (EC 2.6.1.22), encoded by lpp:lpp0309.
- H2O + NAD + 3-Oxo-2-methylpropanoate <-> Methylmalonate + NADH + 2 H+ in the cytosol. (S)-Methylmalonate semialdehyde:NAD+ oxidoreductase (EC 1.2.1.3), encoded by bxe:Bxe_A0172 or lph:LPV_1464.

Genes: lpp:lpp1554, bmur:ABE28_003565, dex:HWD60_13890, lph:LPV_1003, lpp:lpp0142, lpp:lpp0143, lpp:lpp1791, lpp:lpp2230, phm:PSMK_10410, nba:CUN60_05185, rtr:RTCIAT899_CH13570, lph:LPV_2911, lpp:lpp1790, lpp:lpp1792, lph:LPV_1466, baz:BAMTA208_12270, lph:LPV_2488, bxe:Bxe_A0172, lph:LPV_1464, dgi:Desgi_4674, lph:LPV_2096, lpo:LPO_0880, lpp:lpp0309

Subsystem: Valine, leucine and isoleucine degradation